Amino sugar and nucleotide sugar metabolism - Paenibacillus polymyxa M1
KEGG pathway ppo00520
Organism: Paenibacillus polymyxa M1 (Prokaryotes > Bacteria > Bacilli > Paenibacillus)
The steps and any description are KEGG's general ones. This genome's genes are matched to them by orthology.
Class: Metabolism > Glycan biosynthesis and metabolism

UDP-MurNAc biosynthesis, Fru-6P => UDP-MurNAc (module M00995, complete in this genome)
1. D-Fructose 6-phosphate => D-Glucosamine 6-phosphate. L-Glutamine + D-Fructose 6-phosphate <=> L-Glutamate + D-Glucosamine 6-phosphate (R00768, EC 2.6.1.16). Catalysed by glutamine---fructose-6-phosphate transaminase (isomerizing): glmS (PPM_4407).
2. D-Glucosamine 6-phosphate <=> alpha-D-Glucosamine 1-phosphate. alpha-D-Glucosamine 1-phosphate <=> D-Glucosamine 6-phosphate (R02060, EC 5.4.2.10). Catalysed by phosphoglucosamine mutase: glmM (PPM_4408).
3. alpha-D-Glucosamine 1-phosphate => N-Acetyl-alpha-D-glucosamine 1-phosphate. Acetyl-CoA + alpha-D-Glucosamine 1-phosphate <=> CoA + N-Acetyl-alpha-D-glucosamine 1-phosphate (R05332, EC 2.3.1.157). Catalysed by bifunctional UDP-N-acetylglucosamine pyrophosphorylase / glucosamine-1-phosphate N-acetyltransferase: gcaD (PPM_0033).
4. N-Acetyl-alpha-D-glucosamine 1-phosphate => UDP-N-acetyl-alpha-D-glucosamine. UTP + N-Acetyl-alpha-D-glucosamine 1-phosphate <=> Diphosphate + UDP-N-acetyl-alpha-D-glucosamine (R00416, EC 2.7.7.23). Catalysed by bifunctional UDP-N-acetylglucosamine pyrophosphorylase / glucosamine-1-phosphate N-acetyltransferase: gcaD.
5. UDP-N-acetyl-alpha-D-glucosamine => UDP-N-acetyl-3-(1-carboxyvinyl)-D-glucosamine. Phosphoenolpyruvate + UDP-N-acetyl-alpha-D-glucosamine <=> UDP-N-acetyl-3-(1-carboxyvinyl)-D-glucosamine + Orthophosphate (R00660, EC 2.5.1.7). Catalysed by UDP-N-acetylglucosamine 1-carboxyvinyltransferase: murZ (PPM_0134), murA3 (PPM_3353), murA5 (PPM_4612).
6. UDP-N-acetyl-3-(1-carboxyvinyl)-D-glucosamine => UDP-N-acetylmuramate. UDP-N-acetylmuramate + NAD+ <=> UDP-N-acetyl-3-(1-carboxyvinyl)-D-glucosamine + NADH + H+ (R03191, EC 1.3.1.98). Catalysed by UDP-N-acetylmuramate dehydrogenase: murB (PPM_3354). Alternatively: UDP-N-acetylmuramate + NADP+ <=> UDP-N-acetyl-3-(1-carboxyvinyl)-D-glucosamine + NADPH + H+ (R03192, EC 1.3.1.98). Catalysed by UDP-N-acetylmuramate dehydrogenase: murB.

UDP-Glc biosynthesis, Glc => UDP-Glc (module M00549, complete in this genome)
1. alpha-D-Glucose => alpha-D-Glucose 6-phosphate. ATP + alpha-D-Glucose <=> ADP + alpha-D-Glucose 6-phosphate (R01786, EC 2.7.1.2). Catalysed by glucokinase: glcK1 (PPM_0161), glcK3 (PPM_0369).
2. alpha-D-Glucose 6-phosphate <=> D-Glucose 1-phosphate. D-Glucose 1-phosphate <=> alpha-D-Glucose 6-phosphate (R00959, EC 5.4.2.2). Catalysed by phosphoglucomutase: manB1 (PPM_4603).
3. D-Glucose 1-phosphate <=> UDP-glucose. UTP + D-Glucose 1-phosphate <=> Diphosphate + UDP-glucose (R00289, EC 2.7.7.9). Catalysed by UTP--glucose-1-phosphate uridylyltransferase: yngB (PPM_0349), gtaB1 (PPM_1093), gtaB3 (PPM_4510).

UDP-Gal biosynthesis, Gal => UDP-Gal (module M00554, complete in this genome)
1. alpha-D-Galactose => alpha-D-Galactose 1-phosphate. ATP + alpha-D-Galactose <=> ADP + alpha-D-Galactose 1-phosphate (R01092, EC 2.7.1.6). Catalysed by galactokinase: galK1 (PPM_0996), galK3 (PPM_3804).
2. alpha-D-Galactose 1-phosphate <=> UDP-alpha-D-galactose. UDP-glucose + alpha-D-Galactose 1-phosphate <=> D-Glucose 1-phosphate + UDP-alpha-D-galactose (R00955, EC 2.7.7.12). Catalysed by UDPglucose--hexose-1-phosphate uridylyltransferase: galT (PPM_3802).

GDP-Man biosynthesis, Fru-6P => GDP-Man (module M01000, partly present)
1. D-Fructose 6-phosphate <=> D-Mannose 6-phosphate. D-Mannose 6-phosphate <=> D-Fructose 6-phosphate (R00772, EC 5.3.1.8). Catalysed by mannose-6-phosphate isomerase: manA1 (PPM_1325).
2. D-Mannose 6-phosphate <=> D-Mannose 1-phosphate. Reaction R01818. No gene is listed for this step.
3. D-Mannose 1-phosphate <=> GDP-mannose. GTP + D-Mannose 1-phosphate <=> Diphosphate + GDP-mannose (R00885, EC 2.7.7.13). Catalysed by mannose-1-phosphate guanylyltransferase: manC1 (PPM_1106), manC3 (PPM_2201), manC5 (PPM_3935).

Further reactions
- UDP-glucose => UDP-glucuronate. UDP-glucose + H2O + 2 NAD+ <=> UDP-glucuronate + 2 NADH + 2 H+ (R00286, EC 1.1.1.22). Catalysed by UDPglucose 6-dehydrogenase: ugdH (PPM_1104), tuaD (PPM_1122).
- UDP-glucose <=> UDP-alpha-D-galactose (R00291, EC 5.1.3.2). Catalysed by UDP-glucose 4-epimerase: galE1 (PPM_3803), galE3 (PPM_4026).
- D-Glucosamine 6-phosphate => D-Fructose 6-phosphate. D-Glucosamine 6-phosphate + H2O <=> D-Fructose 6-phosphate + Ammonia (R00765, EC 3.5.99.6). Catalysed by glucosamine-6-phosphate deaminase: nagB (PPM_4000).
- UDP-N-acetyl-alpha-D-glucosamine <=> UDP-N-acetyl-D-mannosamine (R00420, EC 5.1.3.14). Catalysed by UDP-N-acetylglucosamine 2-epimerase (non-hydrolysing): capG (PPM_4034), mnaA (PPM_4625).
- N-Acetyl-D-mannosamine 6-phosphate <=> N-Acetyl-D-glucosamine 6-phosphate. N-Acetyl-D-glucosamine 6-phosphate <=> N-Acetyl-D-mannosamine 6-phosphate (R02087, EC 5.1.3.9). Catalysed by N-acylglucosamine-6-phosphate 2-epimerase: nanE (PPM_0367).
- N-Acetyl-D-glucosamine 6-phosphate => D-Glucosamine 6-phosphate. N-Acetyl-D-glucosamine 6-phosphate + H2O <=> D-Glucosamine 6-phosphate + Acetate (R02059, EC 3.5.1.25). Catalysed by N-acetylglucosamine-6-phosphate deacetylase: nagA (PPM_4001).
- N-Acetyl-D-glucosamine => N-Acetyl-D-glucosamine 6-phosphate. Protein N(pi)-phospho-L-histidine + N-Acetyl-D-glucosamine <=> Protein histidine + N-Acetyl-D-glucosamine 6-phosphate (R05199, EC 2.7.1.193). Catalysed by sugar PTS system EIIA component: bglP3 (PPM_0103); N-acetylglucosamine PTS system EIICBA or EIICB component: nagE (PPM_3919).
- Chitosan => D-Glucosaminide. Chitosan + H2O <=> D-Glucosaminide + Chitosan (R02833, EC 3.2.1.132). Catalysed by chitosanase: csn (PPM_3647).
- N-Acetylmuramate => N-Acetylmuramic acid 6-phosphate. N-Acetylmuramate + Protein N(pi)-phospho-L-histidine <=> N-Acetylmuramic acid 6-phosphate + Protein histidine (R08559, EC 2.7.1.192). Catalysed by sugar PTS system EIIA component: bglP3.
- alpha-D-Glucose 6-phosphate <=> beta-D-Fructose 6-phosphate (R02740, EC 5.3.1.9). Catalysed by glucose-6-phosphate isomerase: pgi (PPM_1243).
- alpha-D-Glucose 6-phosphate <=> D-Fructose 6-phosphate (R13199, EC 5.3.1.9). Catalysed by glucose-6-phosphate isomerase: pgi.
- D-Glucose 1-phosphate <=> ADP-glucose. ATP + D-Glucose 1-phosphate <=> Diphosphate + ADP-glucose (R00948, EC 2.7.7.27). Catalysed by glucose-1-phosphate adenylyltransferase: glgC1 (PPM_2069), glgD (PPM_2070), glgC3 (PPM_2583).
- D-Glucose 1-phosphate <=> CDP-glucose. CTP + D-Glucose 1-phosphate <=> Diphosphate + CDP-glucose (R00956, EC 2.7.7.33). Catalysed by glucose-1-phosphate cytidylyltransferase: rfbF (PPM_4568).
- D-Glucose 1-phosphate => dTDP-glucose. dTTP + D-Glucose 1-phosphate <=> Diphosphate + dTDP-glucose (R02328, EC 2.7.7.24). Catalysed by glucose-1-phosphate thymidylyltransferase: rfbA1 (PPM_4042), rfbA3 (PPM_4499).
- 1,4-beta-D-Xylan => D-Xylose. D-Xylose + 1,4-beta-D-Xylan <=> 1,4-beta-D-Xylan + H2O (R01433, EC 3.2.1.37). Catalysed by xylan 1,4-beta-xylosidase: xynB1 (PPM_3250); xylan 1,4-beta-xylosidase: xylA5 (PPM_4859).
- Arabinan => L-Arabinose. Arabinan + H2O <=> Arabinan + L-Arabinose (R01762, EC 3.2.1.55). Catalysed by alpha-L-arabinofuranosidase: abfA (PPM_0344), xsa (PPM_3074); arabinoxylan arabinofuranohydrolase: xynD3 (PPM_2373).
- D-Mannose => D-Mannose 6-phosphate. Protein N(pi)-phospho-L-histidine + D-Mannose <=> Protein histidine + D-Mannose 6-phosphate (R02630, EC 2.7.1.191). Catalysed by mannose PTS system EIIA component: manX1 (PPM_0443); mannose PTS system EIIAB component: manX3 (PPM_0444); mannose PTS system EIIC component: sorA (PPM_0445); mannose PTS system EIID component: manZ (PPM_0446).
- D-Fructose => D-Fructose 6-phosphate. ATP + D-Fructose <=> ADP + D-Fructose 6-phosphate (R00760, EC 2.7.1.4). Catalysed by fructokinase: ydhR (PPM_1372).
- D-Glucose => alpha-D-Glucose 6-phosphate. Protein N(pi)-phospho-L-histidine + D-Glucose <=> Protein histidine + alpha-D-Glucose 6-phosphate (R02738, EC 2.7.1.199). Catalysed by sugar PTS system EIIA component: bglP3; glucose PTS system EIICBA or EIICB component: glcA (PPM_3172), ptsG3 (PPM_3797).

Modules complete in this genome
- UDP-Glc biosynthesis, Glc => UDP-Glc (M00549)
- UDP-Gal biosynthesis, Gal => UDP-Gal (M00554)
- UDP-GlcNAc biosynthesis, prokaryotes, Fru-6P => UDP-GlcNAc (M00909)
- UDP-MurNAc biosynthesis, Fru-6P => UDP-MurNAc (M00995)
